Pathway: Quorum sensing - Pectobacterium atrosepticum SCRI1043
KEGG pathway eca02024
Organism: Pectobacterium atrosepticum SCRI1043 (Prokaryotes > Bacteria > Enterobacteria > Pectobacterium)
Derived from the reference map by orthology, which does not show that the pathway is active here.
Class: Cellular Processes > Cellular community - prokaryotes

Quorum sensing (QS) is a regulatory system that allows bacteria to share information about cell density and adjust gene expression accordingly. All QS bacteria produce and release chemical signal molecules called autoinducers (AIs) that increase in concentration as a function of cell density. The most commonly studied AIs belong to one of the following three categories: acylated homoserine lactones, also referred to as AI-1, used by Gram-negative bacteria; peptide signals, used by Gram-positive bacteria; and AI-2, used by both Gram-negative and Gram-positive bacteria. QS can be divided into at least 4 steps: production of AIs by the bacterial cell; release of AIs, either actively or passively, into the surrounding environment; recognition of AIs by specific receptors; and leading to changes in gene regulation once they exceed a threshold concentration. The processes controlled by QS include virulence, competence, conjugation, antibiotic production, motility, sporulation, and biofilm formation.

Interactions and regulation (reference wiring, genes placed by orthology)
* Key: -> activation, -| inhibition, => induced expression, =| repressed expression, --- binding, -+- dissociation, ..> indirect effect, -/- lost interaction, ... state change.
* qseC -> qseB; kdpE; ECA3255 [glrR] (phosphorylation)
* ECA3255 [glrR] =| uhpB; uhpA (indirect effect)
* qseB => flhD; flhC
* qseB =| uhpB; uhpA
* ECA3257 [glrK] -> ECA3255 [glrR] (phosphorylation)
* luxS is linked to R-THMF (relation type not given)
* uhpB -> uhpA (phosphorylation)
* expI is linked to expR/ECA1561 [expR] via N-(3-Oxohexanoyl)-L-homoserine lactone/N-(3-Oxooctanoyl)homoserine lactone
* expR/ECA1561 [expR] => expI; expR/ECA1561 [expR]; pelA group (pelA, pelB, pelC, ECA2135 [pel], ECA3112 [pel])
* expR/ECA1561 [expR] =| expR/ECA1561 [expR]
* crp => zur

Genes
* luxS (ECA3362): autoinducer-2 production protein [K07173; EC 4.4.1.21]
* hfq (ECA3934): putative phage-related protein (host factor-I protein) [K03666]
* trpE (ECA2296): anthranilate synthase component I [K01657; EC 4.1.3.27]
* trpG (ECA2297): anthranilate synthase component II [K01658; EC 4.1.3.27]
* ehpA (ECA2703): putative phenazine antibiotic biosynthesis protein [K20260]
* aroF (ECA3352): phospho-2-dehydro-3-deoxyheptonate aldolase, Tyr-sensitive [K01626; EC 2.5.1.54]
* aroG (ECA1381): phospho-2-dehydro-3-deoxyheptonate aldolase, Phe-sensitive [K01626; EC 2.5.1.54]
* aroH (ECA1851): phospho-2-dehydro-3-deoxyheptonate aldolase, Trp-sensitive [K01626; EC 2.5.1.54]
* ehpB (ECA2702): putative phenazine antibiotic biosynthesis protein [K20261; EC 3.3.2.15]
* ehpC (ECA2701): putative phenazine antibiotic biosynthesis protein [K13063; EC 2.6.1.86]
* ehpD (ECA2699): putative phenazine antibiotic biosynthesis protein [K06998; EC 5.3.3.17]
* ehpE (ECA2698): putative phenazine antibiotic biosynthesis protein [K20262; EC 1.10.3.16]
* qseC (ECA0007): two-component system sensor kinase [K07645; EC 2.7.13.3]
* qseB (ECA0008): two-component system response regulator. [K07666]
* ECA3257: two-component system sensor kinase [K07711; EC 2.7.13.3]
* ECA3255: two-component system response regulator [K07715]
* flhD (ECA1685): flagellar transcriptional activator [K02403]
* flhC (ECA1686): flagellar transcriptional activator [K02402]
* kdpE (ECA1338): two-component response regulator of kdp operon [K07667]
* uhpB (ECA1496): two-component system sensor histidine kinase [K20263; EC 2.7.13.3]
* uhpA (ECA1497): two-component system response regulator protein [K20264]
* ECA2055: putative transport system, periplasmic solute-binding protein [K02055]
* ECA2057: putative transport system, permease protein [K02053]
* ECA4247: ABC transporter permease protein [K02053]
* ECA2056: putative transport system, permease protein [K02054]
* ECA2051: putitive ABC-transporter ATP-binding protein [K02052]
* livK (ECA4341): leucine-specific binding protein [K01999]
* livH (ECA4340): high-affinity branched-chain amino acid transport system permease protein [K01997]
* livM (ECA4339): high-affinity branched-chain amino acid transport system permease protein [K01998]
* livG (ECA4338): high-affinity branched-chain amino acid transport ATP-binding protein [K01995]
* livF (ECA4337): high-affinity branched-chain amino acid transport ATP-binding protein [K01996]
* expI (ECA0105): N-acylhomoserine lactone synthesis protein [K22956; EC 2.3.1.184]
* ECA1561: quorum-sensing transcriptional regulator [K19734]
* expR (ECA0106): quorum-sensing transcriptional regulator [K19734]
* pelA (ECA4067): pectate lyase I [K01728; EC 4.2.2.2]
* pelB (ECA4068): pectate lyase II [K01728; EC 4.2.2.2]
* pelC (ECA4069): pectate lyase III [K01728; EC 4.2.2.2]
* ECA2135: periplasmic pectate lyase [K01728; EC 4.2.2.2]
* ECA3112: pectate lyase [K01728; EC 4.2.2.2]
* ECA3830: putative AMP-binding protein [K01897; EC 6.2.1.3]
* fadD (ECA2372): long-chain-fatty-acid--CoA ligase [K01897; EC 6.2.1.3]
* crp (ECA4064): cyclic AMP receptor protein [K10914]
* zur (ECA0632): zinc uptake regulation protein [K09823]
* ribA (ECA1943): GTP cyclohydrolase II [K01497; EC 3.5.4.25]
* ribD (ECA1126): riboflavin biosynthesis protein [K11752; EC 3.5.4.26, 1.1.1.193]
* ECA3862: putative membrane protein [K09936]
* oppA1 (ECA2324): periplasmic oligopeptide-binding protein [K15580]
* mppA (ECA1992): periplasmic murein peptide-binding protein [K15580]
* oppA2 (ECA2325): periplasmic oligopeptide-binding protein [K15580]
* ECA1942: putative periplasmic oligopeptide-binding protein [K15580]
* oppB (ECA2323): oligopeptide transport system permease protein [K15581]
* oppC (ECA2322): oligopeptide transport system permease protein [K15582]
* oppD (ECA2321): oligopeptide transport ATP-binding protein [K15583]
* oppF (ECA2320): oligopeptide transport ATP-binding protein [K10823]
* ECA2963: ABC transporter, substrate binding protein [K02035]
* ECA4426: putative extracellular solute-binding protein [K02035]
* ECA4076: ABC transporter, substrate binding protein [K02035]
* ECA0075: ABC-type transporter, substrate binding protein [K02035]
* ECA1008: ABC transporter, substrate binding protein [K02035]
* ECA1549: putative ABC transporter substrate-binding protein [K02035]
* ECA0448: putative ABC transporter extracellular solute binding protein [K02035]
* ECA2962: ABC transporter permease protein [K02033]
* ECA4422: ABC transporter permease protein [K02033]
* ECA4075: ABC transporter permease protein [K02033]
* ECA0074: ABC transporter permease protein [K02033]
* ECA1007: probable ABC transporter, permease protein [K02033]
* ECA1548: putative transport system membrane protein [K02033]
* ECA0447: ABC transporter permease protein [K02033]
* ECA2961: ABC transporter permease protein [K02034]
* ECA4421: ABC transporter permease protein [K02034]
* ECA4074: ABC transporter permease protein [K02034]
* ECA0073: ABC transporter permease protein [K02034]
* ECA1006: ABC transporter, permease protein [K02034]
* ECA0446: ABC transporter permease protein [K02034]
* ECA2960: ABC transporter ATP-binding protein [K02031]
* ECA4420: ABC transporter ATP-binding protein [K02031]
* ECA4073: ABC transporter ATP binding protein [K02031]
* ECA0072: ABC transporter ATP-binding protein [K02031]
* ECA1005: ABC transporter, ATP-binding protein [K02031]
* ECA0445: ABC transporter ATP binding protein [K02031]
* ECA1552: ABC transporter ATP-binding protein [K02031]
* ECA4072: ABC transporter ATP-binding protein [K02032]
* ECA1551: ABC transporter ATP binding protein [K02032]
* ECA2358: putative aldolase [K01635; EC 4.1.2.40]
* ECA4445: putative membrane protein [K03217]
* secE (ECA0217): preprotein translocase SecE subunit [K03073]
* secG (ECA0702): protein-export membrane protein [K03075]
* secY (ECA4011): preprotein translocase subunit [K03076]
* ECA1121: putative membrane subunit of preprotein translocase [K03210]
* secA (ECA3806): preprotein translocase SecA subunit [K03070; EC 7.4.2.8]
* ftsY (ECA4346): cell division protein [K03110]
* secB (ECA0172): protein-export protein [K03071]
* ffh (ECA3360): signal recognition particle protein [K03106; EC 3.6.5.4]
